Path2Models BMID000000142070: Ubiquinone and other terpenoid-quinone biosynthesis
Organism: Halobacteroides halobius (strain ATCC 35273 / DSM 5150 / MD-1)
5 reactions and 4 genes.
The model assigns no subsystems; reactions are grouped by the KEGG pathway of their KEGG reaction, so a group may be only a fragment of its pathway. Arrows are two-way because the pipeline did not curate directions.

1. 2-polyprenylphenol,NADPH:oxygen oxidoreductase (6-hydroxylating) (MNXR18370_i)
   H2O + NADP(+) + 2-Polyprenyl-6-hydroxyphenol <-> H(+) + dioxygen + 2-Polyprenylphenol + NADPH  (intracellular)
   Genes: Halha_1849
   KEGG R08768

2. R04987 (MNXR15867_i), EC 1.14.13.-
   3-(all-trans-octaprenyl)benzene-1,2-diol + H2O + NADP(+) <-> H(+) + 2-octaprenylphenol + dioxygen + NADPH  (intracellular)
   Genes: Halha_1849
   KEGG R04987

3. all-trans-polyprenyl diphosphate:1,4-dihydroxy-2-naphthoate polyprenyltransferase (MNXR59899_i), EC 2.5.1.74
   1,4-dihydroxy-2-naphthoate + all-trans-Octaprenyl diphosphate <-> diphosphate(3-) + CO(2) + 2-Demethylmenaquinone  (intracellular)
   Genes: Halha_2023
   KEGG R05617

4. R06858 (MNXR60301_i), EC 2.5.1.-
   1,4-dihydroxy-2-naphthoate + Phytyl diphosphate <-> diphosphate(3-) + CO(2) + demethylphylloquinone  (intracellular)
   Genes: Halha_2023
   KEGG R06858

5. L-tyrosine:2-oxoglutarate aminotransferase (MNXR32524_i), EC 2.6.1.1, 2.6.1.5, 2.6.1.57, 2.6.1.9
   2-oxoglutarate + L-tyrosine zwitterion <-> 3-(4-hydroxyphenyl)pyruvate + L-glutamate  (intracellular)
   Genes: Halha_0382 or Halha_1408
   KEGG R00734